Alanine, aspartate and glutamate metabolism in Nocardiopsis alba ATCC BAA-2165
Subsystem of KBase model GCF_000294515.1, a genome-scale metabolic model of Nocardiopsis alba ATCC BAA-2165. It holds 16 reactions and 23 genes.
The model file names no subsystems; reactions are grouped by the subsystem or pathway that their identifiers have in BiGG, VMH, KEGG or MetaCyc, so a group may be only a fragment of its pathway.

- H2O + O2 + L-Aspartate => NH3 + H2O2 + Oxaloacetate in the cytosol. L-Aspartic acid:oxygen oxidoreductase (deaminating) (EC 1.4.3.16, 1.4.3.2), encoded by B005_RS11670.
- 2-Oxoglutarate + L-Aspartate <=> L-Glutamate + Oxaloacetate in the cytosol. L-Aspartate:2-oxoglutarate aminotransferase (EC 2.6.1.1), encoded by B005_RS12165 and B005_RS14075 and B005_RS21905 and B005_RS22560 and B005_RS18165.
- L-Glutamine + D-fructose-6-phosphate <=> L-Glutamate + D-Glucosamine phosphate in the cytosol. L-glutamine:D-fructose-6-phosphate isomerase (deaminating) (EC 2.6.1.16), encoded by B005_RS05960.
- 2 H2O + NAD + 1-Pyrroline-5-carboxylate <=> NADH + L-Glutamate + H+ in the cytosol. (S)-1-pyrroline-5-carboxylate:NAD+ oxidoreductase (EC 1.5.1.12), encoded by B005_RS13020.
- H2O + NAD + L-Glutamate <=> NADH + NH3 + 2-Oxoglutarate + H+ in the cytosol. L-Glutamate:NAD+ oxidoreductase (deaminating) (EC 1.4.1.2, 1.4.1.3, 1.4.1.4), encoded by B005_RS04075.
- 2-Oxoglutarate + GABA <=> L-Glutamate + 4-Oxobutanoate in the cytosol. 4-Aminobutanoate:2-oxoglutarate aminotransferase (EC 2.6.1.19), encoded by B005_RS09435 and B005_RS03780.
- ATP + NH3 + L-Glutamate => ADP + Phosphate + L-Glutamine + H+ in the cytosol. L-Glutamate:ammonia ligase (ADP-forming) (EC 6.3.1.2), encoded by B005_RS00650 and B005_RS00710.
- H2O + L-Glutamine => NH3 + L-Glutamate in the cytosol. L-Glutamine amidohydrolase (EC 3.5.1.2, 3.5.1.38, 6.3.5.4), encoded by B005_RS10990 and B005_RS22025.
- H2O + NADP + L-Glutamate <=> NADPH + NH3 + 2-Oxoglutarate + H+ in the cytosol. L-Glutamate:NADP+ oxidoreductase (deaminating) (EC 1.4.1.3, 1.4.1.4), encoded by B005_RS21480.
- NADP + 2 L-Glutamate <=> NADPH + 2-Oxoglutarate + L-Glutamine + H+ in the cytosol. L-Glutamate:NADP+ oxidoreductase (transaminating) (EC 1.4.1.13), encoded by B005_RS17495 and B005_RS17490.
- H2O + ATP + L-Aspartate + L-Glutamine => PPi + AMP + L-Glutamate + 2 H+ + L-Asparagine in the cytosol. L-aspartate:L-glutamine amido-ligase (AMP-forming) (EC 6.3.5.4), no gene assigned.
- L-Glutamate + H+ => CO2 + GABA in the cytosol. L-glutamate 1-carboxy-lyase (4-aminobutanoate-forming) (EC 4.1.1.15), encoded by B005_RS10995.
- L-Alanine + Glyoxalate <=> Pyruvate + Glycine in the cytosol. L-Alanine:glyoxylate aminotransferase (EC 2.6.1.44), encoded by B005_RS23055.
- H2O + NAD + L-Alanine <=> NADH + NH3 + Pyruvate + H+ in the cytosol. L-Alanine:NAD+ oxidoreductase (deaminating) (EC 1.4.1.1), encoded by B005_RS15915.
- ATP + L-Aspartate + Citrulline <=> PPi + AMP + 2 H+ + L-Argininosuccinate in the cytosol. L-Citrulline:L-aspartate ligase (AMP-forming) (EC 6.3.4.5), encoded by B005_RS02910.
- L-Argininosuccinate <=> L-Arginine + Fumarate in the cytosol. 2-(Nomega-L-arginino)succinate arginine-lyase (fumarate-forming) (EC 4.3.2.1), encoded by B005_RS11435.